De Novo Triacylglycerol Biosynthesis TG(20:3(5Z,8Z,11Z)/20:5(5Z,8Z,11Z,14Z,17Z)/20:3(8Z,11Z,14Z)) (SMP0034925, PW035827)

Organism: Homo sapiens
Category: Metabolic

Reactions:
1. NADH + Dihydroxyacetone phosphate + Hydrogen Ion => NAD + Glycerol 3-phosphate; catalyst: Glycerol-3-phosphate dehydrogenase [NAD(+)], cytoplasmic (GPD1)
2. Meadoyl-CoA + Glycerol 3-phosphate => Coenzyme A + LPA(20:3(5Z,8Z,11Z)/0:0); catalyst: Glycerol-3-phosphate acyltransferase 1, mitochondrial (GPAM)
3. Eicosapentaenoyl-CoA + LPA(20:3(5Z,8Z,11Z)/0:0) => Coenzyme A + PA(20:3(5Z,8Z,11Z)/20:5(5Z,8Z,11Z,14Z,17Z)); catalyst: 1-acyl-sn-glycerol-3-phosphate acyltransferase alpha (AGPAT1)
4. Water + PA(20:3(5Z,8Z,11Z)/20:5(5Z,8Z,11Z,14Z,17Z)) => DG(20:3(5Z,8Z,11Z)/20:5(5Z,8Z,11Z,14Z,17Z)/0:0) + Phosphate; catalyst: Phosphatidate phosphatase LPIN1 (LPIN1)
5. Dihomo-gamma-Linolenoyl-CoA + DG(20:3(5Z,8Z,11Z)/20:5(5Z,8Z,11Z,14Z,17Z)/0:0) => Coenzyme A + TG(20:3(5Z,8Z,11Z)/20:5(5Z,8Z,11Z,14Z,17Z)/20:3(8Z,11Z,14Z)); catalyst: Diacylglycerol O-acyltransferase 1 (DGAT1)

Linked pathways:
Glycolysis via Dihydroxyacetone phosphate

Proteins:
Glycerol-3-phosphate acyltransferase 1, mitochondrial (GPAM, Q9HCL2); Glycerol-3-phosphate dehydrogenase [NAD(+)], cytoplasmic (GPD1, P21695); 1-acyl-sn-glycerol-3-phosphate acyltransferase alpha (AGPAT1, Q99943); Diacylglycerol O-acyltransferase 1 (DGAT1, O75907); Phosphatidate phosphatase LPIN1 (LPIN1, Q14693)

Metabolites:
Coenzyme A; DG(20:3(5Z,8Z,11Z)/20:5(5Z,8Z,11Z,14Z,17Z)/0:0); Dihomo-gamma-Linolenoyl-CoA; Dihydroxyacetone phosphate; Eicosapentaenoyl-CoA; Glycerol 3-phosphate; Hydrogen Ion; LPA(20:3(5Z,8Z,11Z)/0:0); Meadoyl-CoA; NAD; NADH; PA(20:3(5Z,8Z,11Z)/20:5(5Z,8Z,11Z,14Z,17Z)); Phosphate; TG(20:3(5Z,8Z,11Z)/20:5(5Z,8Z,11Z,14Z,17Z)/20:3(8Z,11Z,14Z)); Water

Description:
A triglyceride (TG, triacylglycerol, TAG, or triacylglyceride) is an ester derived from glycerol and three fatty acids. Triglycerides are the main constituents of body fat in humans and other animals, as well as vegetable fat. They are also present in the blood to enable the bidirectional transference of adipose fat and blood glucose from the liver, and are a major component of human skin oils. (Wikipedia) De novo biosynthesis of triglycerides is also known as the phosphatidic acid pathway, and it is mainly associated with the liver and adipose tissue. All membrane-localized enzymes are coloured dark green in the image. First, dihydroxyacetone phosphate (or glycerone phosphate) from glycolysis is used by the cytosolic enzyme glycerol-3-phosphate dehydrogenase [NAD(+)] to synthesize sn-glycerol 3-phosphate. Second, the mitochondrial outer membrane enzyme glycerol-3-phosphate acyltransferase esterifies an acyl-group to the sn-1 position of sn-glycerol 3-phosphate to form 1-acyl-sn-glycerol 3-phosphate (lysophosphatidic acid or LPA). The next three steps are localized to the endoplasmic reticulum membrane. The enzyme 1-acyl-sn-glycerol-3-phosphate acyltransferase converts LPA into phosphatidic acid (1,2-diacyl-sn-glycerol 3-phosphate) by esterifying an acyl-group to the sn-2 position of the glycerol backbone. Next, magnesium-dependent phosphatidate phosphatase catalyzes the conversion of phosphatidic acid into diacylglycerol. Last, the enzyme diacylglycerol O-acyltransferase synthesizes triacylglycerol from diacylglycerol and a fatty acyl-CoA.

References:
PMID 18238778, PMID 21873652, PMID 16214399, PMID 8944226, PMID 24549054, PMID 7772607, PMID 14702039, PMID 17974005